1719.86 (emmamglass/PATHGENN): Phenylalanine, tyrosine and tryptophan biosynthesis
Organism: Corynebacterium pseudotuberculosis
18 reactions and 25 genes.
The model file names no subsystems; reactions are grouped by the subsystem or pathway that their identifiers have in BiGG, VMH, KEGG or MetaCyc, so a group may be only a fragment of its pathway.
Identifiers like cpl:Cp3995_1166 are KEGG genes, often of other species, which seem to stand in for this genome's matching genes.

reaction | equation | compartment | EC | gene rule | PMID
ATP:shikimate 3-phosphotransferase | Shikimate + ATP ⇌ 3-phosphoshikimate + ADP + H+ | cytosol | 2.7.1.71 | cpl:Cp3995_1166 | -
3-Phosphoshikimate 1-Carboxyvinyltransferase | Phosphoenolpyruvate + 3-phosphoshikimate → Phosphate + 5-O--1-Carboxyvinyl-3-phosphoshikimate | cytosol | 2.5.1.19 | cpl:Cp3995_0535 | -
Chorismate Synthase | 5-O--1-Carboxyvinyl-3-phosphoshikimate → Phosphate + Chorismate | cytosol | 4.2.3.5 | brv:CFK39_00005 or cpl:Cp3995_1167 | -
Chorismate Mutase | Chorismate → Prephenate | cytosol | 5.4.99.5 | cpl:Cp3995_0651 | -
Prephenate Dehydratase | H+ + Prephenate → Phenylpyruvate + H2O + CO2 | cytosol | 4.2.1.51, 4.2.1.91 | cun:Cul210932_2191 or cpg:CP316_10220 or cace:CACET_c30780 or cpl:Cp3995_2037 or mgy:MGMSRv2__1238 | -
Prephenate Dehydrogenase | NAD + Prephenate → p-hydroxyphenylpyruvate + NADH + CO2 | cytosol | 1.3.1.12 | cpse:CPTA_00660 | -
ANS | L-Glutamine + Chorismate → Pyruvate + L-Glutamate + H+ + Anthranilate | cytosol | 4.1.3.27 | cpp:CpP54B96_2117 or cpp:CpP54B96_2118 | -
ANPRT | Anthranilate + PRPP → N-5-phosphoribosyl-anthranilate + PPi + H+ | cytosol | 2.4.2.18 | cpl:Cp3995_2150 or daa:AKL17_1428 | -
Pra Isomerase | N-5-phosphoribosyl-anthranilate ⇌ 1-(2-carboxyphenylamino)-1-deoxyribulose 5-phosphate | cytosol | 5.3.1.24 | cpl:Cp3995_2151 | -
1-(2-Carboxyphenylamino)-1-deoxy-D-ribulose-5-phosphate | 1-(2-carboxyphenylamino)-1-deoxyribulose 5-phosphate + H+ → H2O + CO2 + Indoleglycerol phosphate | cytosol | 4.1.1.48 | cpl:Cp3995_2151 or cpl:Cp3995_1387 | -
(1S,2R)-1-C-(Indol-3-Yl)Glycerol 3-Phosphate D-Glyceraldehyde-3-Phosphate-Lyase | Indoleglycerol phosphate ⇌ indol + Glyceraldehyde3-phosphate | cytosol | 4.1.2.8, 4.2.1.20 | cpl:Cp3995_2153 or cpl:Cp3995_2154 | -
L-Serine hydro-lyase (adding indoleglycerol-phosphate) | L-Serine + indol → L-Tryptophan + H2O | cytosol | 4.2.1.122, 4.2.1.20 | cpl:Cp3995_2153 or cpl:Cp3995_2154 | -
Chorismate Pyruvate-Lyase (Amino-Accepting; Anthranilate-Forming) | NH3 + Chorismate → H2O + Pyruvate + H+ + Anthranilate | cytosol | 4.1.3.27 | cpp:CpP54B96_2117 or cpp:CpP54B96_2118 | -
L-Arogenate hydro-lyase (decarboxylating) | Pretyrosine + H+ → L-Phenylalanine + H2O + CO2 | cytosol | 4.2.1.51, 4.2.1.91 | cun:Cul210932_2191 or cpg:CP316_10220 or cace:CACET_c30780 or cpl:Cp3995_2037 or mgy:MGMSRv2__1238 | -
Dahpsyn-Rxn.N | H2O + Phosphoenolpyruvate + D-Erythrose4-phosphate → Phosphate + DAHP | cytosol | 2.5.1.54, 4.1.2.15 | cpl:Cp3995_1451 | -
3-Dehydroquinate-Synthase-Rxn.D | DAHP → Phosphate + 5-Dehydroquinate | cytosol | 4.2.3.4 | cpl:Cp3995_1165 | -
3-DEHYDROQUINATE-DEHYDRATASE-RXN | 5-Dehydroquinate ⇌ 3-Dehydroshikimate + H2O | cytosol | 4.2.1.10 | cpl:Cp3995_1164 | -
Shikimate 5-Dehydrogenase | NADP + Shikimate ⇌ NADPH + H+ + 3-Dehydroshikimate | cytosol | 1.1.1.25, 1.1.1.282 | cpse:CPTA_01356 or cpl:Cp3995_1169 or ptp:RCA23_c30470 | -